JB_bin_5_pep (JianfengLiu1/Biohydrogen_GEMs_iMeta): Central Metabolism
Organism: an organism or community that the file does not name
4 reactions and 3 genes.
The model file names no subsystems; reactions are grouped by the subsystem or pathway that their identifiers have in BiGG, VMH, KEGG or MetaCyc, so a group may be only a fragment of its pathway.

- (S)-2-Acetolactate + H+ + 0.5 O2 → CO2 + Diacetyl + H2O in the cytosol. Oxidative decarboxylation of acetolacate chemical, no gene assigned.
- 2 H+ [periplasm] + Menaquinone 8 [cytosol] + Succinate [cytosol] → Fumarate [cytosol] + 2 H+ [cytosol] + Menaquinol 8 [cytosol]. Fumarate reductase / succinate dehydrogenase (irreversible) (periplasmic, membrane potential dissipating), encoded by JB_bin_5_GM000661 and JB_bin_5_GM000662. MetaNetX MNXR99638.
- Butanoyl-CoA ⇌ Isobutyryl-CoA in the cytosol. Isobutyryl-CoA mutase (EC 5.4.99.13), no gene assigned. Rhea 13141, 13142; KEGG R01181; MetaNetX MNXR100777.
- ATP + Phosphate + Pyruvate → AMP + H+ + Phosphoenolpyruvate + Diphosphate in the cytosol. Pyruvate,phosphate dikinase. (EC 2.7.9.1), encoded by JB_bin_5_GM000886. Rhea 10756, 10757; KEGG R00206; MetaNetX MNXR103107.

Genes: JB_bin_5_GM000661, JB_bin_5_GM000662, JB_bin_5_GM000886